filtered-Reactions.tbl (DriesClose/Validation-PaRMMoSaHN): folate transformations I
Organism: an organism or community that the file does not name
4 reactions and 2 genes.

1. 5,10-methylenetetrahydrofolate:NADP+ oxidoreductase, EC 1.5.1.5
   NADP + 5-10-Methylenetetrahydrofolate <=> NADPH + 5-10-Methenyltetrahydrofolate  (cytosol)
   Genes: BPNJPA_09025

2. 5,10-Methenyltetrahydrofolate 5-hydrolase(decyclizing), EC 3.5.4.9
   H2O + 5-10-Methenyltetrahydrofolate <=> H+ + 10-Formyltetrahydrofolate  (cytosol)
   Genes: BPNJPA_09025

3. 5,10-Methylenetetrahydrofolate:glycine hydroxymethyltransferase, EC 2.1.2.1
   H2O + Glycine + 5-10-Methylenetetrahydrofolate <=> L-Serine + Tetrahydrofolate  (cytosol)
   Genes: BPNJPA_09580

4. 5,10-methylenetetrahydromethanopterin:glycine hydroxymethyltransferase, EC 2.1.2.1
   L-Serine + H4MPT => H2O + Glycine + 5,10-Methylenetetrahydromethanopterin  (cytosol)
   Genes: BPNJPA_09580